mcapsBath (ChristianLieven/memote-m-capsulatus): Valine, leucine, and isoleucine metabolism
Organism: an organism or community that the file does not name
15 reactions and 11 genes.
The model file names no subsystems; reactions are grouped by the subsystem or pathway that their identifiers have in BiGG, VMH, KEGG or MetaCyc, so a group may be only a fragment of its pathway.

1. L-threonine deaminase (THRD_L), EC 4.3.1.19
   L-threonine zwitterion -> 2-oxobutanoate + Ammonium  (cytosol)
   Genes: MCA0354

2. 2-aceto-2-hydroxybutanoate synthase (ACHBS), EC 2.2.1.6
   2-oxobutanoate + H(+) + pyruvate -> (S)-2-hydroxy-2-ethyl-3-oxobutanoate + CO(2)  (cytosol)
   Genes: MCA1837 or MCA2270 or MCA2271

3. Dihydroxy-acid dehydratase (2,3-dihydroxy-3-methylpentanoate) (DHAD2), EC 4.2.1.9
   (2R,3R)-2,3-dihydroxy-3-methylpentanoate -> (S)-3-methyl-2-oxovalerate + H2O  (cytosol)
   Genes: MCA2082

4. Isoleucine transaminase (ILETA), EC 2.6.1.42
   2-oxoglutarate + L-isoleucine zwitterion <-> (S)-3-methyl-2-oxovalerate + L-glutamate  (cytosol)
   Genes: MCA2344

5. Valine transaminase (VALTA), EC 2.6.1.42, 2.6.1.6
   3-methyl-2-oxobutanoate + L-glutamate -> 2-oxoglutarate + L-valine zwitterion  (cytosol)
   Genes: MCA2344

6. Valine dehydrogenase (VALDHr), EC 1.4.1.23, 1.4.1.9
   H2O + NAD(+) + L-valine zwitterion -> 3-methyl-2-oxobutanoate + H(+) + NADH(2-) + Ammonium  (cytosol)
   Genes: MCA2344

7. 2-isopropylmalate synthase (IPPS), EC 2.3.3.13
   3-methyl-2-oxobutanoate + acetyl-CoA(4-) + H2O -> (2S)-2-isopropylmalate(2-) + CoA + H(+)  (cytosol)
   Genes: MCA2275

8. 2-isopropylmalate hydratase (IPPMIb), EC 4.2.1.33
   (2S)-2-isopropylmalate(2-) <-> 2-isopropylmaleate(2-) + H2O  (cytosol)
   Genes: MCA2064 or MCA2065

9. 3-isopropylmalate dehydratase (IPPMIa), EC 4.2.1.33
   2-isopropylmaleate(2-) + H2O <-> (2R,3S)-3-isopropylmalate(2-)  (cytosol)
   Genes: MCA2064 or MCA2065

10. 3-isopropylmalate dehydrogenase (IPMD), EC 1.1.1.85
   (2R,3S)-3-isopropylmalate(2-) + NAD(+) -> (2S)-2-isopropyl-3-oxosuccinate(2-) + H(+) + NADH(2-)  (cytosol)
   Genes: MCA2063

11. 2-Oxo-4-methyl-3-carboxypentanoate decarboxylation (OMCDC), EC 1.1.1.85
   (2S)-2-isopropyl-3-oxosuccinate(2-) + H(+) -> 4-methyl-2-oxopentanoate + CO(2)  (cytosol)
   Genes: MCA2063

12. Leucine transaminase (LEUTA), EC 2.6.1.42, 2.6.1.6, 2.6.1.67
   4-methyl-2-oxopentanoate + L-glutamate -> 2-oxoglutarate + L-leucine zwitterion  (cytosol)
   Genes: MCA2344

13. Acetolactate synthase (ACLS), EC 2.2.1.6
   H(+) + 2 pyruvate -> 2-acetyllactate + CO(2)  (cytosol)
   Genes: MCA1837 or MCA2270 or MCA2271

14. Ketol-acid reductoisomerase (2,3-dihydroxy-3-methylbutanoate) (KARA1), EC 1.1.1.383, 1.1.1.86
   2-acetyllactate + H(+) + NADPH -> 2,3-dihydroxy-3-methylbutanoate + NADP(+)  (cytosol)
   Genes: MCA2272

15. Dihydroxy-acid dehydratase (2,3-dihydroxy-3-methylbutanoate) (DHAD1), EC 4.2.1.9
   2,3-dihydroxy-3-methylbutanoate -> 3-methyl-2-oxobutanoate + H2O  (cytosol)
   Genes: MCA2082

Genes: MCA0354, MCA2344, MCA2064, MCA2065, MCA2063, MCA2275, MCA2082, MCA1837, MCA2270, MCA2271, MCA2272